One subsystem of SRR9206200.asm1 (Gibbons-Lab/2021_microbiome_course_data), a genome-scale metabolic model of an organism or community that the file does not name: 23 reactions and 26 genes.
The model file names no subsystems; reactions are grouped by the subsystem or pathway that their identifiers have in BiGG, VMH, KEGG or MetaCyc, so a group may be only a fragment of its pathway.

1. Calcium transport via ABC system, EC 3.6.3.8
   ATP [cytosol] + Calcium [extracellular space] + H2O [cytosol] -> ADP [cytosol] + Calcium [cytosol] + H+ [cytosol] + Phosphate [cytosol]
   Genes: k141_55_12
   Rhea 18105, 18106; MetaNetX MNXR96434

2. Cytochrome oxidase bd (ubiquinol-8: 2 protons)
   2 H+ [cytosol] + 0.5 O2 [cytosol] + Ubiquinol-8 [cytosol] -> H2O [cytosol] + 2 H+ [extracellular space] + Ubiquinone-8 [cytosol]
   Genes: k141_42_70 or k141_55_81
   MetaNetX MNXR97031

3. Cytochrome oxidase bd (ubiquinol-8: 2 protons) (periplasm)
   2 H+ [cytosol] + 0.5 O2 [cytosol] + Ubiquinol-8 [cytosol] -> H2O [cytosol] + 2 H+ [periplasm] + Ubiquinone-8 [cytosol]
   Genes: k141_55_81 or (k141_55_80 and k141_55_81)
   MetaNetX MNXR97031

4. Glycerol-3-phosphate dehydrogenase (ubiquinone-8)
   Glycerol 3-phosphate + Ubiquinone-8 -> Dihydroxyacetone phosphate + Ubiquinol-8  (cytosol)
   Genes: k141_18_75
   Rhea 28751, 28752; MetaNetX MNXR99880

5. Hydrogenase (ubiquinone-8: 2 protons) (periplasm)
   Hydrogen [cytosol] + 2 H+ [cytosol] + Ubiquinone-8 [cytosol] -> 2 H+ [periplasm] + Ubiquinol-8 [cytosol]
   Genes: k141_24_10
   Rhea 29059, 29060; MetaNetX MNXR100753

6. L-Lactate dehydrogenase (ubiquinone), EC 1.1.2.3
   L-Lactate + Ubiquinone-8 -> Pyruvate + Ubiquinol-8  (cytosol)
   Genes: k141_36_24 and k141_36_25
   MetaNetX MNXR101273

7. NADH dehydrogenase (ubiquinone-8 & 3 protons) (periplasm), EC 1.6.5.3
   4 H+ [cytosol] + NADH [cytosol] + Ubiquinone-8 [cytosol] -> 3 H+ [periplasm] + NAD+ [cytosol] + Ubiquinol-8 [cytosol]
   Genes: (k141_24_10 and k141_24_11 and k141_24_2 and k141_24_4 and k141_24_5 and k141_24_8) or (k141_24_10 and k141_24_11 and k141_24_4 and k141_24_5 and k141_24_6 and k141_24_8 and k141_24_9) or (k141_24_10 and k141_24_11 and k141_24_2 and k141_24_4 and k141_24_5 and k141_24_6 and k141_24_8 and k141_24_9)
   MetaNetX MNXR101864

8. NADH dehydrogenase (demethylmenaquinone-8 & 3 protons) (periplasm), EC 1.6.5.3
   2-Demethylmenaquinone 8 [cytosol] + 4 H+ [cytosol] + NADH [cytosol] -> 2-Demethylmenaquinol 8 [cytosol] + 3 H+ [periplasm] + NAD+ [cytosol]
   Genes: (k141_24_10 and k141_24_11 and k141_24_4 and k141_24_5 and k141_24_6 and k141_24_8 and k141_24_9) or (k141_24_10 and k141_24_11 and k141_24_2 and k141_24_4 and k141_24_5 and k141_24_6 and k141_24_8 and k141_24_9)
   MetaNetX MNXR101866

9. NADH dehydrogenase (ubiquinone-8 )
   H+ + NADH + Ubiquinone-8 -> NAD+ + Ubiquinol-8  (cytosol)
   Genes: k141_24_2 or (k141_24_10 and k141_24_3 and k141_24_4 and k141_24_5 and k141_24_6 and k141_24_8 and k141_24_9)
   Rhea 29107, 29108; MetaNetX MNXR101872

10. NADH dehydrogenase (demethylmenaquinone-8 & 0 protons)
   2-Demethylmenaquinone 8 + H+ + NADH -> 2-Demethylmenaquinol 8 + NAD+  (cytosol)
   Genes: (k141_24_10 and k141_24_11 and k141_24_4 and k141_24_8 and k141_24_9) or (k141_24_10 and k141_24_3 and k141_24_4 and k141_24_5 and k141_24_6 and k141_24_8 and k141_24_9)
   Rhea 30507, 30508; MetaNetX MNXR101876

11. NAD transhydrogenase, EC 1.6.1.1, 1.6.1.2, 1.6.1.3
   NAD+ + NADPH -> NADH + NADP+  (cytosol)
   Genes: k141_68_4
   Rhea 11692, 11693; KEGG R00112; MetaNetX MNXR101898

12. Quinol monooxygenase (Ubiquinol-8)
   2 O2 + Ubiquinol-8 -> 2 H+ + 2 Superoxide anion + Ubiquinone-8  (cytosol)
   Rhea 29175, 29176; MetaNetX MNXR103392

13. Succinate dehyrdogenase
   FADH2 + Ubiquinone-8 -> FAD + Ubiquinol-8  (cytosol)
   Genes: k141_42_155
   MetaNetX MNXR104630

14. Succinate dehydrogenase (irreversible)
   Ubiquinone-8 + Succinate -> Fumarate + Ubiquinol-8  (cytosol)
   Genes: k141_24_92 or (k141_24_92 and k141_55_120)
   Rhea 29187, 29188; MetaNetX MNXR99641

15. NAD(P) transhydrogenase (periplasm), EC 1.6.1.1
   2 H+ [periplasm] + NADH [cytosol] + NADP+ [cytosol] -> 2 H+ [cytosol] + NAD+ [cytosol] + NADPH [cytosol]
   Genes: k141_68_4
   MetaNetX MNXR104805

16. Thioredoxin reductase (NADPH), EC 1.6.4.5, 1.8.1.9
   H+ + NADPH + Oxidized thioredoxin -> NADP+ + Reduced thioredoxin  (cytosol)
   Genes: k141_24_131 or k141_42_197 or k141_44_120 or k141_66_36 or (k141_24_131 and k141_66_36)
   KEGG R02016; MetaNetX MNXR104766

17. Cytochrome oxidase bd (menaquinol-8: 2 protons) (periplasm)
   2 H+ [cytosol] + Menaquinol 8 [cytosol] + 0.5 O2 [cytosol] -> H2O [cytosol] + 2 H+ [periplasm] + Menaquinone 8 [cytosol]
   Genes: (k141_55_80 and k141_55_81) or (k141_32_11 and k141_55_80 and k141_55_81)
   MetaNetX MNXR97032

18. Glycerol-3-phosphate dehydrogenase (menaquinone-8)
   Glycerol 3-phosphate + Menaquinone 8 -> Dihydroxyacetone phosphate + Menaquinol 8  (cytosol)
   Genes: k141_18_75
   Rhea 29223, 29224; MetaNetX MNXR99881

19. Trithionate Reductase
   Menaquinol 8 [cytosol] + Trithionate [periplasm] -> 4 H+ [cytosol] + Menaquinone 8 [cytosol] + Sulfite [periplasm] + Thiosulfate [periplasm]
   MetaNetX MNXR104973

20. L-Lactate dehydrogenase (menaquinone), EC 1.1.2.3
   L-Lactate + Menaquinone 8 -> Menaquinol 8 + Pyruvate  (cytosol)
   Genes: k141_36_24 and k141_36_25
   MetaNetX MNXR101275

21. NADH dehydrogenase (menaquinone-8 & 0 protons)
   H+ + Menaquinone 8 + NADH -> Menaquinol 8 + NAD+  (cytosol)
   Genes: (k141_24_10 and k141_24_11 and k141_24_4 and k141_24_8 and k141_24_9) or (k141_24_10 and k141_24_3 and k141_24_4 and k141_24_5 and k141_24_6 and k141_24_8 and k141_24_9)
   Rhea 29243, 29244; MetaNetX MNXR101863

22. NADH dehydrogenase (menaquinone-8 & 3 protons) (periplasm), EC 1.6.5.3
   4 H+ [cytosol] + Menaquinone 8 [cytosol] + NADH [cytosol] -> 3 H+ [periplasm] + Menaquinol 8 [cytosol] + NAD+ [cytosol]
   Genes: (k141_24_10 and k141_24_11 and k141_24_4 and k141_24_5 and k141_24_6 and k141_24_8 and k141_24_9) or (k141_24_10 and k141_24_11 and k141_24_2 and k141_24_4 and k141_24_5 and k141_24_6 and k141_24_8 and k141_24_9)
   MetaNetX MNXR101865

23. NADPH Quinone Reductase (Menaquinone-8)
   H+ + Menaquinone 8 + NADPH -> Menaquinol 8 + NADP+  (cytosol)
   Genes: k141_46_8
   Rhea 29115, 29116; MetaNetX MNXR101892

Subsystem: Oxidative Phosphorylation